Supplementary File 1_model (mcemmsi/System-Biology-Modelling): Transport, Extracellular
Organism: Acetivibrio thermocellus ATCC 27405
65 reactions and 19 genes.

1. L-alaninereversibletransportviaprotonsymport
   ala-l [extracellular space] + H+ [extracellular space] <=> ala-l [cytosol] + H+ [cytosol]

2. L-arganinereversibletransportviaprotonsymport
   arg-l [extracellular space] + H+ [extracellular space] <=> arg-l [cytosol] + H+ [cytosol]

3. L-asparaginereversibletransportviaprotonsymport
   asn-l [extracellular space] + H+ [extracellular space] <=> asn-l [cytosol] + H+ [cytosol]

4. L-aspartatereversibletransportviaprotonsymport
   asp-l [extracellular space] + H+ [extracellular space] <=> asp-l [cytosol] + H+ [cytosol]

5. L-cysteinereversibletransportviaprotonsymport
   cys-l [extracellular space] + H+ [extracellular space] <=> cys-l [cytosol] + H+ [cytosol]

6. L-glutamatetransportviaprotonsymport,reversible
   glu-l [extracellular space] + H+ [extracellular space] <=> glu-l [cytosol] + H+ [cytosol]

7. L-glutaminereversibletransportviaprotonsymport
   gln-l [extracellular space] + H+ [extracellular space] <=> gln-l [cytosol] + H+ [cytosol]

8. glycinereversibletransportviaprotonsymport
   Glycine [extracellular space] + H+ [extracellular space] <=> Glycine [cytosol] + H+ [cytosol]

9. L-histidinereversibletransportviaprotonsymport
   H+ [extracellular space] + his-l [extracellular space] <=> H+ [cytosol] + his-l [cytosol]

10. L-lysinereversibletransportviaprotonsymport
   H+ [extracellular space] + lys-l [extracellular space] <=> H+ [cytosol] + lys-l [cytosol]

11. L-phenylalaninereversibletransportviaprotonsymport
   H+ [extracellular space] + phe-l [extracellular space] <=> H+ [cytosol] + phe-l [cytosol]

12. L-serinereversibletransportviaprotonsymport
   H+ [extracellular space] + ser-l [extracellular space] <=> H+ [cytosol] + ser-l [cytosol]

13. L-threoninereversibletransportviaprotonsymport
   H+ [extracellular space] + thr-l [extracellular space] <=> H+ [cytosol] + thr-l [cytosol]

14. L-tryptophanreversibletransportviaprotonsymport
   H+ [extracellular space] + trp-l [extracellular space] <=> H+ [cytosol] + trp-l [cytosol]

15. L-tyrosinereversibletransportviaprotonsymport
   H+ [extracellular space] + tyr-l [extracellular space] <=> H+ [cytosol] + tyr-l [cytosol]

16. pyruvatereversibletransportviaprotonsymport
   H+ [extracellular space] + Pyruvate [extracellular space] <=> H+ [cytosol] + Pyruvate [cytosol]

17. L-lactatereversibletransportviasodiumsymport
   lac-l [extracellular space] + Sodium [extracellular space] <=> lac-l [cytosol] + Sodium [cytosol]

18. xanthinetransportinviaprotonsymport
   H+ [extracellular space] + Xanthine [extracellular space] => H+ [cytosol] + Xanthine [cytosol]

19. formatetransportoutviaprotonantiport
   Formate [cytosol] + H+ [extracellular space] => Formate [extracellular space] + H+ [cytosol]

20. calciumtransportviaABCsystem, EC 3.6.3, 3.6.3.8
   ATP C10H12N5O13P3 [cytosol] + Calcium [extracellular space] + H2O [cytosol] => ADP C10H12N5O10P2 [cytosol] + Calcium [cytosol] + H+ [cytosol] + Phosphate [cytosol]

21. H2Otransportviadiffusion
   H2O [extracellular space] <=> H2O [cytosol]

22. h2stransport(diffusion)
   Hydrogen sulfide [extracellular space] <=> Hydrogen sulfide [cytosol]

23. L-methioninetransportviaABCsystem
   ATP C10H12N5O13P3 [cytosol] + H2O [cytosol] + met-l [extracellular space] => ADP C10H12N5O10P2 [cytosol] + H+ [cytosol] + met-l [cytosol] + Phosphate [cytosol]

24. magnesiumtransportin/outviapermease(noH+)
   Magnesium [cytosol] <=> Magnesium [extracellular space]

25. phosphatetransportviaABCsystem, EC 3.6.3.27
   ATP C10H12N5O13P3 [cytosol] + H2O [cytosol] + Phosphate [extracellular space] => ADP C10H12N5O10P2 [cytosol] + H+ [cytosol] + 2 Phosphate [cytosol]

26. ureatransportviaABCsystem
   ATP C10H12N5O13P3 [cytosol] + H2O [cytosol] + Urea CH4N2O [extracellular space] => ADP C10H12N5O10P2 [cytosol] + H+ [cytosol] + Urea CH4N2O [cytosol] + Phosphate [cytosol]

27. acetatereversibletransportviaprotonsymport
   Acetate [extracellular space] + H+ [extracellular space] <=> Acetate [cytosol] + H+ [cytosol]

28. cellobiosetransport
   cellobiose [extracellular space] + ATP C10H12N5O13P3 [cytosol] + H2O [cytosol] => cellobiose [cytosol] + ADP C10H12N5O10P2 [cytosol] + Phosphate [cytosol] + H+ [cytosol]
   Genes: CTHE_RS12740 [Cthe_2446] and CTHE_RS02045 [Cthe_0393]

29. cellohexaosetransport
   cellohexaose [extracellular space] + ATP C10H12N5O13P3 [cytosol] + H2O [cytosol] => cellohexaose [cytosol] + ADP C10H12N5O10P2 [cytosol] + Phosphate [cytosol] + H+ [cytosol]
   Genes: CTHE_RS12740 [Cthe_2446] and CTHE_RS02045 [Cthe_0393]

30. cellopentaosetransport
   cellopentaose [extracellular space] + ATP C10H12N5O13P3 [cytosol] + H2O [cytosol] => cellopentaose [cytosol] + ADP C10H12N5O10P2 [cytosol] + Phosphate [cytosol] + H+ [cytosol]
   Genes: CTHE_RS12740 [Cthe_2446] and CTHE_RS02045 [Cthe_0393]

31. cellotetraosetransport
   cellotetraose [extracellular space] + ATP C10H12N5O13P3 [cytosol] + H2O [cytosol] => cellotetraose [cytosol] + ADP C10H12N5O10P2 [cytosol] + Phosphate [cytosol] + H+ [cytosol]
   Genes: CTHE_RS12740 [Cthe_2446] and CTHE_RS02045 [Cthe_0393]

32. cellotreosetransport
   cellotriose [extracellular space] + ATP C10H12N5O13P3 [cytosol] + H2O [cytosol] => cellotriose [cytosol] + ADP C10H12N5O10P2 [cytosol] + Phosphate [cytosol] + H+ [cytosol]
   Genes: CTHE_RS12740 [Cthe_2446] and CTHE_RS02045 [Cthe_0393]

33. citratereversibletransportviasymport
   Citrate [extracellular space] + H+ [extracellular space] <=> Citrate [cytosol] + H+ [cytosol]

34. CO2transporterviadiffusion
   CO2 [extracellular space] <=> CO2 [cytosol]

35. ethanolreversibletransportviaprotonsymport
   Ethanol [extracellular space] + H+ [extracellular space] <=> Ethanol [cytosol] + H+ [cytosol]

36. Glycoaldehydyereversibletransport
   Glycolaldehyde [extracellular space] <=> Glycolaldehyde [cytosol]

37. glucose transport via atp
   glc-d [extracellular space] + ATP C10H12N5O13P3 [cytosol] + H2O [cytosol] => glc-d [cytosol] + ADP C10H12N5O10P2 [cytosol] + Phosphate [cytosol] + H+ [cytosol]
   Genes: CTHE_RS12740 [Cthe_2446] and CTHE_RS02045 [Cthe_0393]

38. FructosetransportviaPEP:PyrPTS(f6pgenerating)
   D-Fructose [extracellular space] + Phosphoenolpyruvate [cytosol] => D-Fructose 6-phosphate [cytosol] + Pyruvate [cytosol]

39. L-isoleucinereversibletransportviaprotonsymport
   H+ [extracellular space] + ile-l [extracellular space] <=> H+ [cytosol] + ile-l [cytosol]

40. PotassiumABCtransporter, EC 3.6.3.10, 3.6.3.12
   ATP C10H12N5O13P3 [cytosol] + H2O [cytosol] + Potassium [extracellular space] => ADP C10H12N5O10P2 [cytosol] + H+ [cytosol] + Potassium [cytosol] + Phosphate [cytosol]

41. L-leucinereversibletransportviaprotonsymport
   H+ [extracellular space] + leu-l [extracellular space] <=> H+ [cytosol] + leu-l [cytosol]

42. ammoniareversibletransport
   Ammonium [extracellular space] <=> Ammonium [cytosol]

43. nmntp
   H+ [extracellular space] + NMN C11H14N2O8P [extracellular space] => H+ [cytosol] + NMN C11H14N2O8P [cytosol]

44. phosphatereversibletransportviasymport
   H+ [extracellular space] + Phosphate [extracellular space] <=> H+ [cytosol] + Phosphate [cytosol]

45. Pantothenatereversibletransportviaprotonsymport
   H+ [extracellular space] + pnto-r [extracellular space] <=> H+ [cytosol] + pnto-r [cytosol]

46. succinatetransportviaprotonsymport
   H+ [extracellular space] + Succinate [extracellular space] <=> H+ [cytosol] + Succinate [cytosol]

47. uraciltransportinviaprotonsymport
   H+ [extracellular space] + Uracil [extracellular space] => H+ [cytosol] + Uracil [cytosol]

48. L-valinereversibletransportviaprotonsymport
   H+ [extracellular space] + val-l [extracellular space] <=> H+ [cytosol] + val-l [cytosol]

49. L-malatereversibletransportviaprotonsymport
   H+ [extracellular space] + mal-l [extracellular space] <=> H+ [cytosol] + mal-l [cytosol]

50. prolinetransporter
   Sodium [extracellular space] + pro-l [extracellular space] <=> Sodium [cytosol] + pro-l [cytosol]

51. M-diaminopimelicacidABCtransport
   26dap-m [extracellular space] + ATP C10H12N5O13P3 [cytosol] + H2O [cytosol] => 26dap-m [cytosol] + ADP C10H12N5O10P2 [cytosol] + H+ [cytosol] + Phosphate [cytosol]

52. nitratetransportinvianitriteantiport
   Nitrite [cytosol] + Nitrate [extracellular space] => Nitrite [extracellular space] + Nitrate [cytosol]

53. SodiumexportviaATPase
   ATP C10H12N5O13P3 [cytosol] + Sodium [cytosol] + H2O [cytosol] => ADP C10H12N5O10P2 [cytosol] + Sodium [extracellular space] + H+ [cytosol] + Phosphate [cytosol]

54. ATPsynthase(twoionsforoneATP)
   ATP C10H12N5O13P3 [cytosol] + 2 Sodium [cytosol] + H2O [cytosol] => ADP C10H12N5O10P2 [cytosol] + 2 Sodium [extracellular space] + H+ [cytosol] + Phosphate [cytosol]

55. Na+ exchanging ATPase_4, EC 3.6.3.15
   ATP C10H12N5O13P3 [cytosol] + H2O [cytosol] + 4 Sodium [cytosol] => ADP C10H12N5O10P2 [cytosol] + H+ [cytosol] + 4 Sodium [extracellular space] + Phosphate [cytosol]

56. L-arabinosetransportviaABCsystem, EC 3.6.3.17
   arab-l [extracellular space] + ATP C10H12N5O13P3 [cytosol] + H2O [cytosol] => ADP C10H12N5O10P2 [cytosol] + arab-l [cytosol] + H+ [cytosol] + Phosphate [cytosol]
   Genes: (CTHE_RS08170 [Cthe_1579] and CTHE_RS08175 [Cthe_1580] and CTHE_RS08180 [Cthe_1581]) or (CTHE_RS02035 [Cthe_0391] and CTHE_RS02040 [Cthe_0392] and CTHE_RS02045 [Cthe_0393])

57. D-galactosetransportviaABCsystem, EC 3.6.3.17
   ATP C10H12N5O13P3 [cytosol] + D-Galactose [extracellular space] + H2O [cytosol] => ADP C10H12N5O10P2 [cytosol] + D-Galactose [cytosol] + H+ [cytosol] + Phosphate [cytosol]
   Genes: (CTHE_RS08170 [Cthe_1579] and CTHE_RS08175 [Cthe_1580] and CTHE_RS08180 [Cthe_1581]) or (CTHE_RS02035 [Cthe_0391] and CTHE_RS02040 [Cthe_0392] and CTHE_RS02045 [Cthe_0393])

58. D-ribosetransportviaABCsystem, EC 3.6.3.17
   ATP C10H12N5O13P3 [cytosol] + H2O [cytosol] + rib-d [extracellular space] => ADP C10H12N5O10P2 [cytosol] + H+ [cytosol] + Phosphate [cytosol] + rib-d [cytosol]
   Genes: (CTHE_RS08170 [Cthe_1579] and CTHE_RS08175 [Cthe_1580] and CTHE_RS08180 [Cthe_1581]) or (CTHE_RS02035 [Cthe_0391] and CTHE_RS02040 [Cthe_0392] and CTHE_RS02045 [Cthe_0393])

59. D-xylosetransportviaABCsystem, EC 3.6.3.17
   ATP C10H12N5O13P3 [cytosol] + H2O [cytosol] + xyl-d [extracellular space] => ADP C10H12N5O10P2 [cytosol] + H+ [cytosol] + Phosphate [cytosol] + xyl-d [cytosol]
   Genes: (CTHE_RS08170 [Cthe_1579] and CTHE_RS08175 [Cthe_1580] and CTHE_RS08180 [Cthe_1581]) or (CTHE_RS02035 [Cthe_0391] and CTHE_RS02040 [Cthe_0392] and CTHE_RS02045 [Cthe_0393])

60. iron(III)transportviaABCsystem, EC 3.6.3.30
   ATP C10H12N5O13P3 [cytosol] + Iron (Fe3+) [extracellular space] + H2O [cytosol] => ADP C10H12N5O10P2 [cytosol] + Iron (Fe3+) [cytosol] + H+ [cytosol] + Phosphate [cytosol]
   Genes: CTHE_RS08205 [Cthe_1586] and CTHE_RS08210 [Cthe_1587] and CTHE_RS08215 [Cthe_1588]

61. sulfatetransportviaABCsystem, EC 3.6.3.30
   ATP C10H12N5O13P3 [cytosol] + H2O [cytosol] + Sulfate [extracellular space] => ADP C10H12N5O10P2 [cytosol] + H+ [cytosol] + Phosphate [cytosol] + Sulfate [cytosol]
   Genes: CTHE_RS13215 [Cthe_2531] and cysT [Cthe_2532] and cysW [Cthe_2533] and CTHE_RS13230 [Cthe_2534]

62. putrescinetransportviaABCsystem, EC 3.6.3.31
   ATP C10H12N5O13P3 [cytosol] + H2O [cytosol] + Putrescine [extracellular space] => ADP C10H12N5O10P2 [cytosol] + H+ [cytosol] + Phosphate [cytosol] + Putrescine [cytosol]
   Genes: CTHE_RS03880 [Cthe_0747] and CTHE_RS03885 [Cthe_0748] and CTHE_RS03890 [Cthe_0749] and potA [Cthe_0750]

63. spermidinetransportviaABCsystem, EC 3.6.3.31
   ATP C10H12N5O13P3 [cytosol] + H2O [cytosol] + Spermidine [extracellular space] => ADP C10H12N5O10P2 [cytosol] + H+ [cytosol] + Phosphate [cytosol] + Spermidine [cytosol]
   Genes: CTHE_RS03880 [Cthe_0747] and CTHE_RS03885 [Cthe_0748] and CTHE_RS03890 [Cthe_0749] and potA [Cthe_0750]

64. CopperexportviaATPase, EC 3.6.3.4
   ATP C10H12N5O13P3 [cytosol] + Copper [cytosol] + H2O [cytosol] => ADP C10H12N5O10P2 [cytosol] + Copper [extracellular space] + H+ [cytosol] + Phosphate [cytosol]
   Genes: CTHE_RS09565 [Cthe_1848]

65. hydrogentransport
   Hydrogen [cytosol] <=> Hydrogen [extracellular space]

Genes: CTHE_RS12740, CTHE_RS02045, CTHE_RS08170, CTHE_RS08175, CTHE_RS08180, CTHE_RS02035, CTHE_RS02040, CTHE_RS08205, CTHE_RS08210, CTHE_RS08215, CTHE_RS13215, cysT, cysW, CTHE_RS13230, CTHE_RS03880, CTHE_RS03885, CTHE_RS03890, potA, CTHE_RS09565